Exchange and demand reactions in an organism or community that the file does not name
Subsystem of EcuniculiEC1 (maureencarey/paradigm), a genome-scale metabolic model of an organism or community that the file does not name. It holds 146 reactions.

Boundary reactions, cytosol, both ways: lipid.
Boundary reactions, extracellular space, both ways: L-Aspartate; Cu+; L-Cysteine; Dodecanoate (n-C12:0); Phosphoethanolamine KDO(2)-lipid (A); Iron (Fe3+); Gamma-butyrobetaine; Isethionic acid; Potassium; Sodium; (O16 antigen)x4 core oligosaccharide lipid A; Protoheme C34H30FeN4O4; Putrescine; Tetradecanoate (n-C14:0); Zinc; H+; Citrate; Cold adapted KDO(2)-lipid (A); Core oligosaccharide lipid A diphosphate; L-Carnitine; Reduced glutathione; L-Histidine; L-Lysine; Magnesium; Manganese; Molybdate; Octadecenoate (n-C18:1); Ornithine; Phosphate; Sulfate; Sulfoacetate; KDO(2)-lipid IV(A); H2O; Ergosterol; Hexadecanoate (n-C16:0); Hexadecenoate (n-C16:1); Octadecanoate (n-C18:0); L-Glutamate; L-Proline; D-Ribose; Sulfite; Zymosterol; Iron; Spermidine; Choline sulfate; D-Xylose; Thiosulfate; Calcium; L-Arginine; D-Galactose; D-Methionine; Fe2+; Cys Gly; Glycine betaine; Nickel; Two linked disacharide pentapeptide and tripeptide murein units (uncrosslinked, middle of chain); Phosphatidylethanolamine (18:0/18:2(9Z,12Z)); Phosphatidylethanolamine (18:1(11Z)/18:2(9Z,12Z)); Phosphatidylethanolamine (18:1(11Z)/18:3(5Z,9Z,12Z)); Phosphatidylethanolamine (18:1(9Z)/18:1(9Z)); Phosphatidylethanolamine (18:1(9Z)/18:4(5Z,9Z,12Z,15Z)); Phosphatidylglycerophosphate (1-(11Z)-octadecenoyl,2-hexadecanoyl, 18:1(11Z)/16:0); Cadmium; Crotonobetaine; ARSENOBETAINE C5H11AsO2; L-Methionine; Methanesulfonate; Proline betaine; Decanoate (n-C10:0); Butanesulfonate; Choline; (enterobacterial common antigen)x4 core oligosaccharide lipid A; Ethanesulfonate; Hexanoate (n-C6:0); Core oligosaccharide lipid A; KDO(2)-lipid (A); Octanoate (n-C8:0); Tungstate; Fecosterol; Peptide; 1' Phosphoethanolamin lipidIVa; Chromate; Two disacharide linked murein units, pentapeptide corsslinked tripeptide (A2pm->A2pm) (middle of chain); 1-Phosphatidyl-D-myo-inositol (1-(9Z)-octadecenoyl,2-hexadecanoyl, 18:1(9Z)/16:0); Phosphatidylethanolamine (18:0/18:1(9Z)); Phosphatidylethanolamine (18:1(9Z)/18:2(9Z,12Z)); Phosphatidylglycerol (1-(11Z)-octadecenoyl,2-hexadecanoyl, 18:1(11Z)/16:0); Phosphatidylglycerol (1-(9Z)-octadecenoyl,2-hexadecanoyl, 18:1(9Z)/16:0); Phosphatidylglycerophosphate (1-(9Z)-octadecenoyl,2-hexadecanoyl, 18:1(9Z)/16:0); Cob II alamin C62H88CoN13O14P; Ectoine; Ferrichrome C24H38FeN9O11; Tetradecenoate (n-C14:1); D-Allose; 4-Amino-4-deoxy-L-arabinose modified core oligosaccharide lipid A; Episterol; Co2+; Phosphatidylethanolamine (18:0/18:3(5Z,9Z,12Z)); Phosphatidylethanolamine (18:0/18:4(5Z,9Z,12Z,15Z)); Phosphatidylethanolamine (18:1(11Z)/18:1(9Z)); Phosphatidylethanolamine (18:1(11Z)/18:4(5Z,9Z,12Z,15Z)); Phosphatidylethanolamine (18:2(9Z,12Z)/18:3(5Z,9Z,12Z)); Lanosterol; Chitobiose; 1-Phosphatidyl-D-myo-inositol (1-(11Z)-octadecenoyl,2-hexadecanoyl, 18:1(11Z)/16:0); Phosphatidylethanolamine (18:1(9Z)/18:3(5Z,9Z,12Z)); 1,2-ditetradec-7-enoyl-sn-glycerol 3-phosphate; Heptosyl-glucosyl-heptosyl-heptosyl-kdo2-lipidA; Heptosyl-glucosyl-heptosyl-heptosyl-kdo2-lipidA (glucosediamine); Periplasmic lipid A binding protein; 1' Phosphoethanolamin lipidIVa; Phosphatidylethanolamine (dihexadecanoyl, n-C16:0); Phosphatidylethanolamine (dihexadec-9enoyl, n-C16:1); Phosphatidylglycerol (didodecanoyl, n-C12:0); Phosphatidylglycerol (ditetradecanoyl, n-C14:0); Phosphatidylglycerol (dioctadec-11-enoyl, n-C18:1); Phosphatidylglycerophosphate (dihexadec-9-enoyl, n-C16:1); Phosphatidylglycerophosphate (dioctadecanoyl, n-C18:0); 1,2-didodecanoyl-sn-glycerol 3-phosphate; 1,2-dioctadecanoyl-sn-glycerol 3-phosphate; 1,2-dioctadec-11-enoyl-sn-glycerol 3-phosphate; Phosphatidylethanolamine (didodecanoyl, n-C12:0); Phosphatidylethanolamine (dioctadecanoyl, n-C18:0); Phosphatidylethanolamine (dioctadec-11-enoyl, n-C18:1); Two linked disacharide tripeptide murein units (uncrosslinked, middle of chain); Two disacharide linked murein units, tripeptide crosslinked tripeptide (A2pm->A2pm) (middle of chain); Phosphatidylglycerol (ditetradec-7-enoyl, n-C14:1); Phosphatidylglycerol (dioctadecanoyl, n-C18:0); Phosphatidylglycerophosphate (ditetradecanoyl, n-C14:0); 1,2-ditetradecanoyl-sn-glycerol 3-phosphate; 1,2-dihexadecanoyl-sn-glycerol 3-phosphate; Phosphatidylethanolamine (ditetradecanoyl, n-C14:0); Phosphatidylglycerol (dihexadecanoyl, n-C16:0); Phosphatidylglycerophosphate (didodecanoyl, n-C12:0); Phosphatidylglycerophosphate (ditetradec-7-enoyl, n-C14:1); 1,2-dihexadec-9-enoyl-sn-glycerol 3-phosphate; Phosphatidylethanolamine (ditetradec-7-enoyl, n-C14:1); Phosphatidylglycerol (dihexadec-9-enoyl, n-C16:1); Phosphatidylglycerophosphate (dihexadecanoyl, n-C16:0); Phosphatidylglycerophosphate (dioctadec-11-enoyl, n-C18:1); Adenosine 3',5'-bisphosphate; L-Valine; L-Leucine; L-Threonine.
Boundary reactions, extracellular, both ways: protein.